NAD metabolism in Staphylococcus aureus subsp aureus IS 189
Subsystem of AGORA2 Staphylococcus aureus subsp aureus IS 189, a genome-scale metabolic model of Staphylococcus aureus subsp aureus IS 189, version 2.01. It holds 10 reactions and 8 genes.

1. NAD Kinase (NADK), EC 2.7.1.23
   ATP + NAD+ -> ADP + H+ + NADP+  (cytosol)
   Genes: IS189_1719

2. NAD kinase (dTTP) (NADK2), EC 2.7.1.23
   dTTP + NAD+ -> dTDP + H+ + NADP+  (cytosol)
   Genes: IS189_1719

3. Purine-Nucleoside Phosphorylase (PNP), EC 2.4.2.-, 2.4.2.1
   phosphate + N-Ribosylnicotinamide <-> H+ + Nicotinamide + alpha-D-Ribose 1-phosphate  (cytosol)
   Genes: IS189_2009 or IS189_0577

4. nicotinamidase (NNAM), EC 3.5.1.19
   H2O + Nicotinamide -> Nicotinate + Ammonium  (cytosol)
   Genes: IS189_2333

5. NAPRTase (NAPRT), EC 2.4.2.11
   H+ + Nicotinate + 5-Phospho-alpha-D-ribose 1-diphosphate -> Nicotinate D-ribonucleotide + Diphosphate  (cytosol)
   Genes: IS189_2327

6. Nicotinate-Nucleotide Adenylyltransferase (NNATr), EC 2.7.7.1, 2.7.7.18
   ATP + H+ + Nicotinate D-ribonucleotide -> Deamino-NAD+ + Diphosphate  (cytosol)
   Genes: 904787.3.2982_4.peg

7. NAD synthase (nh3) (NADS1), EC 6.3.1.5, 6.3.5.1
   ATP + Deamino-NAD+ + Ammonium -> AMP + H+ + NAD+ + Diphosphate  (cytosol)
   Genes: 904787.3.2617.peg

8. Nicotinate-nucleotide dimethylbenzimidazole phosphoribosyltransferase (NNDMBRT), EC 2.4.2.21
   5,6-Dimethylbenzimidazole + Nicotinate D-ribonucleotide -> N1-(5-Phospho-alpha-D-ribosyl)-5,6-dimethylbenzimidazole + H+ + Nicotinate  (cytosol)

9. nucleotide phosphatase (NP1_r), EC 2.4.2.1
   H+ + Nicotinate + alpha-D-Ribose 1-phosphate <-> Nicotinate D-ribonucleoside + phosphate  (cytosol)
   Genes: IS189_2009 or IS189_0577

10. Nicotinate D-Ribonucleotide Phosphohydrolase (NT5C), EC 3.1.3.-, 3.1.3.5
   H2O + Nicotinate D-ribonucleotide -> Nicotinate D-ribonucleoside + phosphate  (cytosol)
   Genes: IS189_0242